SRR22360816_bin.25 (ParkinsonLab/Chicken_microbiome): Bifidobacterium shunt
Organism: an organism or community that the file does not name
11 reactions and 6 genes.

1. ATP:acetate phosphotransferase (rxn00225_c0), EC 2.7.2.1
   ATP + Acetate <=> ADP + Acetylphosphate  (cytosol)
   Genes: k141_81567_650_1834

2. 2-phospho-D-glycerate hydro-lyase (phosphoenolpyruvate-forming) (rxn00459_c0), EC 4.2.1.11
   2-Phospho-D-glycerate <=> H2O + Phosphoenolpyruvate  (cytosol)
   Genes: k141_169693_2081_3322

3. (S)-Lactate:NAD+ oxidoreductase (rxn00499_c0), EC 1.1.1.27
   NAD + L-Lactate <=> H+ + NADH + Pyruvate  (cytosol)
   Genes: k141_83854_1067_135

4. D-glucose-6-phosphate aldose-ketose-isomerase (rxn00558_c0), EC 5.3.1.9
   D-glucose-6-phosphate <=> D-fructose-6-phosphate  (cytosol)
   Genes: k141_133653_353_1594

5. beta-D-Glucose 6-phosphate ketol-isomerase (rxn02380_c0), EC 5.3.1.9
   beta-D-Glucose 6-phosphate <=> D-fructose-6-phosphate  (cytosol)
   Genes: k141_133653_353_1594

6. 2-Phospho-D-glycerate 2,3-phosphomutase (rxn01106_c0), EC 5.4.2.12
   2-Phospho-D-glycerate <=> 3-Phosphoglycerate  (cytosol)
   Genes: k141_90737_4432_5958

7. ATP:3-phospho-D-glycerate 1-phosphotransferase (rxn01100_c0), EC 2.7.2.3
   ATP + 3-Phosphoglycerate <=> ADP + 1,3-Bisphospho-D-glycerate  (cytosol)
   Genes: k141_90737_1106_2287

8. alpha-D-Glucose 6-phosphate ketol-isomerase (rxn01977_c0), EC 5.3.1.9
   D-glucose-6-phosphate <=> beta-D-Glucose 6-phosphate  (cytosol)
   Genes: k141_133653_353_1594

9. 3-Mercaptolactate:NAD+ oxidoreductase (rxn02228_c0), EC 1.1.1.27
   NAD + 3-Mercaptolactate <=> H+ + NADH + Mercaptopyruvate  (cytosol)
   Genes: k141_83854_1067_135

10. 3-Phospho-D-erythronate hydro-lyase (rxn02936_c0), EC 4.2.1.11
   3-Phospho-D-erythronate <=> H2O + Phosphoenol-4-deoxy-3-tetrulosonate  (cytosol)
   Genes: k141_169693_2081_3322

11. alpha-D-Glucose 6-phosphate ketol-isomerase (rxn15364_c0), EC 5.3.1.9
   6-O-phosphonato-alpha-D-glucopyranose <=> 6-O-phosphonato-beta-D-fructofuranose  (cytosol)
   Genes: k141_133653_353_1594

Genes: k141_81567_650_1834, k141_169693_2081_3322, k141_83854_1067_135, k141_133653_353_1594, k141_90737_1106_2287, k141_90737_4432_5958